RU47_model (JuanJ092/RU47-modelos): Membrane Lipid Metabolism
Organism: an organism or community that the file does not name
56 reactions and 32 genes.
The model file names no subsystems; reactions are grouped by the subsystem or pathway that their identifiers have in BiGG, VMH, KEGG or MetaCyc, so a group may be only a fragment of its pathway.

1. Acyl-CoA dehydrogenase (octadecanoyl-CoA)
   FAD + Stearoyl-CoA (n-C18:0CoA) <-> FADH2 + Trans-Octadec-2-enoyl-CoA  (cytosol)
   Genes: WP_057713032.1 or WP_090452753.1 or WP_090455097.1 or WP_090456776.1 or WP_090457225.1

2. 3-cis-2-trans-enoyl-CoA isomerase, EC 5.3.3.8
   Octadecenoyl-CoA (n-C18:1CoA) <-> Trans-Octadec-2-enoyl-CoA  (cytosol)
   Genes: WP_057715656.1 or WP_090455096.1

3. 3-hydroxyacyl-CoA dehydratase (3-hydroxyoctadecanoyl-CoA), EC 4.2.1.134, 4.2.1.17
   (S)-3-Hydroxyoctadecanoyl-CoA <-> H2O + Trans-Octadec-2-enoyl-CoA  (cytosol)
   Genes: WP_057714717.1 or WP_057715656.1 or WP_090455096.1

4. 3-cis-2-trans-enoyl-CoA isomerase, EC 5.3.3.8
   Tetradecenoyl-CoA (n-C14:1CoA) <-> Trans-Tetradec-2-enoyl-CoA  (cytosol)
   Genes: WP_057715656.1 or WP_090455096.1

5. Acyl-CoA dehydrogenase (tetradecanoyl-CoA), EC 1.3.3.6, 1.3.8.7, 1.3.8.8, 1.3.8.9, 1.3.99.-, 1.3.99.3
   FAD + Tetradecanoyl-CoA (n-C14:0CoA) <-> FADH2 + Trans-Tetradec-2-enoyl-CoA  (cytosol)
   Genes: WP_057714131.1 or WP_090452753.1 or WP_090455097.1 or WP_090455130.1 or WP_090456776.1 or WP_090457225.1

6. 3-hydroxyacyl-CoA dehydratase (3-hydroxytetradecanoyl-CoA), EC 4.2.1.17, 4.2.1.74
   (S)-3-Hydroxytetradecanoyl-CoA <-> H2O + Trans-Tetradec-2-enoyl-CoA  (cytosol)
   Genes: WP_057714717.1 or WP_057715656.1 or WP_090452537.1 or WP_090455096.1

7. 3-cis-2-trans-enoyl-CoA isomerase, EC 5.3.3.8
   Hexadecenoyl-CoA (n-C16:1CoA) <-> Trans-Hexadec-2-enoyl-CoA  (cytosol)
   Genes: WP_057715656.1 or WP_090455096.1

8. Acyl-CoA dehydrogenase (hexadecanoyl-CoA), EC 1.3.3.6, 1.3.8.7, 1.3.8.8, 1.3.8.9, 1.3.99.-, 1.3.99.3
   FAD + Palmitoyl-CoA (n-C16:0CoA) <-> FADH2 + Trans-Hexadec-2-enoyl-CoA  (cytosol)
   Genes: WP_057713032.1 or WP_090452753.1 or WP_090455097.1 or WP_090456776.1 or WP_090457225.1

9. 3-hydroxyacyl-CoA dehydratase (3-hydroxyhexadecanoyl-CoA), EC 4.2.1.17, 4.2.1.74
   (S)-3-Hydroxyhexadecanoyl-CoA <-> H2O + Trans-Hexadec-2-enoyl-CoA  (cytosol)
   Genes: WP_057714717.1 or WP_057715656.1 or WP_090455096.1

10. 3-ketoacyl-CoA thiolase
   3-Oxododecanoyl-CoA + CoA -> Acetyl-CoA + Decanoyl-CoA (n-C10:0CoA)  (cytosol)
   Genes: WP_090454098.1 or WP_090455388.1

11. Acetyl-CoA C-acetyltransferase, EC 2.3.1.9
   2 Acetyl-CoA <-> Acetoacetyl-CoA + CoA  (cytosol)
   Genes: WP_090454002.1 or WP_090454630.1 or WP_090456334.1 or WP_090456717.1 or WP_090456770.1 or WP_090456870.1

12. 3-hydroxyacyl-CoA dehydrogenase (acetoacetyl-CoA), EC 1.1.1.35
   Acetoacetyl-CoA + H+ + NADH <-> (S)-3-Hydroxybutanoyl-CoA + NAD+  (cytosol)
   Genes: WP_090456064.1

13. 3-hydroxyacyl-CoA dehydratase (3-hydroxybutanoyl-CoA), EC 4.2.1.150, 4.2.1.17, 4.2.1.55
   (S)-3-Hydroxybutanoyl-CoA <-> Crotonoyl-CoA + H2O  (cytosol)
   Genes: WP_057714717.1 or WP_057715656.1 or WP_090455096.1

14. 3-hydroxyacyl-CoA dehydrogenase (acetoacetyl-CoA), EC 1.1.1.35
   (S)-3-Hydroxybutanoyl-CoA + NAD+ -> Acetoacetyl-CoA + H+ + NADH  (cytosol)
   Genes: WP_057715656.1 or WP_090454677.1 or WP_090455389.1

15. 3-ketoacyl-CoA thiolase, EC 2.3.1.9
   Acetoacetyl-CoA + CoA -> 2 Acetyl-CoA  (cytosol)
   Genes: WP_090454098.1 or WP_090455388.1

16. Acetyl-CoA C-acyltransferase (butanoyl-CoA) (r), EC 2.3.1.16, 2.3.1.9
   Acetyl-CoA + Butanoyl-CoA <-> 3-Oxohexanoyl-CoA + CoA  (cytosol)
   Genes: WP_057713755.1 or WP_090454002.1

17. 3-ketoacyl-CoA thiolase
   3-Oxohexanoyl-CoA + CoA -> Acetyl-CoA + Butanoyl-CoA  (cytosol)
   Genes: WP_090454098.1 or WP_090455388.1

18. Acetyl-CoA C-acyltransferase (hexanoyl-CoA) (r), EC 2.3.1.9
   Acetyl-CoA + Hexanoyl-CoA (n-C6:0CoA) <-> 3-Oxooctanoyl-CoA + CoA  (cytosol)
   Genes: WP_057713755.1 or WP_090454002.1

19. 3-ketoacyl-CoA thiolase
   3-Oxooctanoyl-CoA + CoA -> Acetyl-CoA + Hexanoyl-CoA (n-C6:0CoA)  (cytosol)
   Genes: WP_090454098.1 or WP_090455388.1

20. Acetyl-CoA C-acyltransferase (octanoyl-CoA) (r), EC 2.3.1.16, 2.3.1.9
   Acetyl-CoA + Octanoyl-CoA (n-C8:0CoA) <-> 3-Oxodecanoyl-CoA + CoA  (cytosol)
   Genes: WP_057713755.1 or WP_090454002.1

21. 3-ketoacyl-CoA thiolase
   3-Oxodecanoyl-CoA + CoA -> Acetyl-CoA + Octanoyl-CoA (n-C8:0CoA)  (cytosol)
   Genes: WP_090454098.1 or WP_090455388.1

22. Acetyl-CoA C-acyltransferase (decanoyl-CoA) (r), EC 2.3.1.9
   Acetyl-CoA + Decanoyl-CoA (n-C10:0CoA) <-> 3-Oxododecanoyl-CoA + CoA  (cytosol)
   Genes: WP_090454002.1

23. 3-hydroxyacyl-CoA dehydrogenase (3-oxododecanoyl-CoA), EC 1.1.1.211, 1.1.1.35
   3-Oxododecanoyl-CoA + H+ + NADH <-> (S)-3-Hydroxydodecanoyl-CoA + NAD+  (cytosol)
   Genes: WP_090456064.1

24. 3-hydroxyacyl-CoA dehydratase (3-hydroxydodecanoyl-CoA), EC 4.2.1.17, 4.2.1.74
   (S)-3-Hydroxydodecanoyl-CoA <-> Trans-Dodec-2-enoyl-CoA + H2O  (cytosol)
   Genes: WP_057714717.1 or WP_057715656.1 or WP_090452537.1 or WP_090455096.1

25. Acyl-CoA dehydrogenase (dodecanoyl-CoA), EC 1.3.3.6, 1.3.8.7, 1.3.8.8, 1.3.99.-, 1.3.99.3
   Dodecanoyl-CoA (n-C12:0CoA) + FAD <-> Trans-Dodec-2-enoyl-CoA + FADH2  (cytosol)
   Genes: WP_057714131.1 or WP_090452753.1 or WP_090455097.1 or WP_090455130.1 or WP_090456776.1 or WP_090457225.1

26. 3-hydroxyacyl-CoA dehydrogenase (3-oxododecanoyl-CoA), EC 1.1.1.211, 1.1.1.35
   (S)-3-Hydroxydodecanoyl-CoA + NAD+ -> 3-Oxododecanoyl-CoA + H+ + NADH  (cytosol)
   Genes: WP_057715656.1 or WP_090455389.1

27. Acetyl-CoA C-acyltransferase (dodecanoyl-CoA) (r), EC 2.3.1.16, 2.3.1.9
   Acetyl-CoA + Dodecanoyl-CoA (n-C12:0CoA) <-> 3-Oxotetradecanoyl-CoA + CoA  (cytosol)
   Genes: WP_090454002.1

28. 3-ketoacyl-CoA thiolase
   3-Oxotetradecanoyl-CoA + CoA -> Acetyl-CoA + Dodecanoyl-CoA (n-C12:0CoA)  (cytosol)
   Genes: WP_090454098.1 or WP_090455388.1

29. Acetyl-CoA C-acyltransferase (tetradecanoyl-CoA) (r), EC 2.3.1.155, 2.3.1.16, 2.3.1.9
   Acetyl-CoA + Tetradecanoyl-CoA (n-C14:0CoA) <-> 3-Oxohexadecanoyl-CoA + CoA  (cytosol)
   Genes: WP_057713755.1 or WP_090454002.1

30. 3-ketoacyl-CoA thiolase
   3-Oxohexadecanoyl-CoA + CoA -> Acetyl-CoA + Tetradecanoyl-CoA (n-C14:0CoA)  (cytosol)
   Genes: WP_090454098.1 or WP_090455388.1

31. Acetyl-CoA acyltransferase (hexadecanoyl-CoA), (r)
   3-Oxooctadecanoyl-CoA + CoA <-> Acetyl-CoA + Palmitoyl-CoA (n-C16:0CoA)  (cytosol)
   Genes: WP_090454002.1 or WP_090454098.1 or WP_090455388.1

32. Acetyl-CoA carboxylase, EC 6.4.1.2
   Acetyl-CoA + ATP + Bicarbonate -> ADP + H+ + Malonyl CoA + Phosphate  (cytosol)
   Genes: WP_008047319.1 and WP_008053948.1 and WP_057712161.1 and WP_057716163.1

33. Malonyl-CoA-ACP transacylase, EC 2.3.1.-, 2.3.1.0, 2.3.1.39, 2.3.1.85, 2.3.1.86
   Acyl carrier protein + Malonyl CoA <-> CoA + Malonyl-[acyl-carrier protein]  (cytosol)
   Genes: WP_003175607.1 or WP_090451921.1 or (WP_003175607.1 and WP_008050436.1)

34. Acetyl-CoA:oxalate CoA-transferase
   Acetyl-CoA + Oxalate <-> Acetate + Oxalyl-CoA  (cytosol)
   Genes: WP_057712566.1

35. Acetyl-CoA C-acyltransferase (3-oxovaleryl-CoA)
   Acetyl-CoA + Propanoyl-CoA <-> 3-Ocopentanoyl-CoA + CoA  (cytosol)
   Genes: WP_090454002.1 or WP_090454098.1 or WP_090455388.1

36. 3-hydroxyacyl-CoA dehydrogenase (3-hydroxyacyl-CoA dehydrogenase (3-oxovaleryl-CoA))
   3-Ocopentanoyl-CoA + H+ + NADH <-> 3-Hydroxypentoyl-CoA + NAD+  (cytosol)
   Genes: WP_057715656.1 or WP_090455389.1 or WP_090456064.1

37. 3-hydroxyacyl-CoA dehydratase (3-hydroxypentanoyl-CoA)
   3-Hydroxypentoyl-CoA <-> H2O + Pent-2-enoyl-CoA  (cytosol)
   Genes: WP_057714717.1 or WP_057715656.1 or WP_090455096.1

38. 3-hydroxyacyl-CoA dehydrogenase (3-oxohexadecanoyl-CoA), EC 1.1.1.211, 1.1.1.35
   3-Oxohexadecanoyl-CoA + H+ + NADH <-> (S)-3-Hydroxyhexadecanoyl-CoA + NAD+  (cytosol)
   Genes: WP_090456064.1

39. 3-hydroxyacyl-CoA dehydrogenase (3-oxohexadecanoyl-CoA), EC 1.1.1.211, 1.1.1.35
   (S)-3-Hydroxyhexadecanoyl-CoA + NAD+ -> 3-Oxohexadecanoyl-CoA + H+ + NADH  (cytosol)
   Genes: WP_057715656.1 or WP_090455389.1

40. 3-hydroxyacyl-CoA dehydrogenase (3-oxotetradecanoyl-CoA), EC 1.1.1.211, 1.1.1.35
   3-Oxotetradecanoyl-CoA + H+ + NADH <-> (S)-3-Hydroxytetradecanoyl-CoA + NAD+  (cytosol)
   Genes: WP_090456064.1

41. 3-hydroxyacyl-CoA dehydrogenase (3-oxotetradecanoyl-CoA), EC 1.1.1.211, 1.1.1.35
   (S)-3-Hydroxytetradecanoyl-CoA + NAD+ -> 3-Oxotetradecanoyl-CoA + H+ + NADH  (cytosol)
   Genes: WP_057715656.1 or WP_090455389.1

42. Acyl-CoA dehydrogenase (octanoyl-CoA), EC 1.3.3.6, 1.3.8.7, 1.3.8.8, 1.3.99.-, 1.3.99.3
   FAD + Octanoyl-CoA (n-C8:0CoA) <-> FADH2 + Trans-Oct-2-enoyl-CoA  (cytosol)
   Genes: WP_090452753.1 or WP_090455097.1 or WP_090455130.1 or WP_090456776.1 or WP_090457225.1

43. 3-hydroxyacyl-CoA dehydratase (3-hydroxyoctanoyl-CoA), EC 4.2.1.17, 4.2.1.74
   (S)-3-Hydroxyoctanoyl-CoA <-> H2O + Trans-Oct-2-enoyl-CoA  (cytosol)
   Genes: WP_057714717.1 or WP_057715656.1 or WP_090452537.1 or WP_090455096.1

44. 3-hydroxyacyl-CoA dehydrogenase (3-oxodecanoyl-CoA), EC 1.1.1.211, 1.1.1.35
   3-Oxodecanoyl-CoA + H+ + NADH <-> (S)-3-Hydroxydecanoyl-CoA + NAD+  (cytosol)
   Genes: WP_090456064.1

45. 3-hydroxyacyl-CoA dehydratase (3-hydroxydecanoyl-CoA), EC 4.2.1.17, 4.2.1.74
   (S)-3-Hydroxydecanoyl-CoA <-> Trans-Dec-2-enoyl-CoA + H2O  (cytosol)
   Genes: WP_057714717.1 or WP_057715656.1 or WP_090452537.1 or WP_090455096.1

46. Acyl-CoA dehydrogenase (decanoyl-CoA), EC 1.3.99.3
   Decanoyl-CoA (n-C10:0CoA) + FAD <-> Trans-Dec-2-enoyl-CoA + FADH2  (cytosol)
   Genes: WP_057714131.1 or WP_090452753.1 or WP_090455097.1 or WP_090455130.1 or WP_090456776.1 or WP_090457225.1

47. 3-hydroxyacyl-CoA dehydrogenase (3-oxodecanoyl-CoA), EC 1.1.1.211, 1.1.1.35
   (S)-3-Hydroxydecanoyl-CoA + NAD+ -> 3-Oxodecanoyl-CoA + H+ + NADH  (cytosol)
   Genes: WP_057715656.1 or WP_090455389.1

48. Acyl-CoA dehydrogenase (hexanoyl-CoA), EC 1.3.99.3
   FAD + Hexanoyl-CoA (n-C6:0CoA) <-> FADH2 + Trans-Hex-2-enoyl-CoA  (cytosol)
   Genes: WP_090452753.1 or WP_090455097.1 or WP_090455130.1 or WP_090455386.1 or WP_090456776.1 or WP_090457225.1

49. 3-hydroxyacyl-CoA dehydratase (3-hydroxyhexanoyl-CoA), EC 4.2.1.17, 4.2.1.74
   (S)-3-Hydroxyhexanoyl-CoA <-> H2O + Trans-Hex-2-enoyl-CoA  (cytosol)
   Genes: WP_057714717.1 or WP_057715656.1 or WP_090452537.1 or WP_090455096.1

50. 3-hydroxyacyl-CoA dehydrogenase (3-oxooctanoyl-CoA), EC 1.1.1.211, 1.1.1.35
   3-Oxooctanoyl-CoA + H+ + NADH <-> (S)-3-Hydroxyoctanoyl-CoA + NAD+  (cytosol)
   Genes: WP_090456064.1

51. 3-hydroxyacyl-CoA dehydrogenase (3-oxooctanoyl-CoA), EC 1.1.1.211, 1.1.1.35
   (S)-3-Hydroxyoctanoyl-CoA + NAD+ -> 3-Oxooctanoyl-CoA + H+ + NADH  (cytosol)
   Genes: WP_057715656.1 or WP_090455389.1

52. Acyl-CoA dehydrogenase (butanoyl-CoA), EC 1.3.3.6, 1.3.8.1, 1.3.8.7, 1.3.99.-, 1.3.99.3
   Butanoyl-CoA + FAD -> Crotonoyl-CoA + FADH2  (cytosol)
   Genes: WP_090452753.1 or WP_090455097.1 or WP_090455386.1 or WP_090456776.1 or WP_090457225.1

53. 3-hydroxyacyl-CoA dehydrogenase (3-oxohexanoyl-CoA), EC 1.1.1.211, 1.1.1.35
   3-Oxohexanoyl-CoA + H+ + NADH <-> (S)-3-Hydroxyhexanoyl-CoA + NAD+  (cytosol)
   Genes: WP_090456064.1

54. 3-hydroxyacyl-CoA dehydrogenase (3-oxohexanoyl-CoA), EC 1.1.1.211, 1.1.1.35
   (S)-3-Hydroxyhexanoyl-CoA + NAD+ -> 3-Oxohexanoyl-CoA + H+ + NADH  (cytosol)
   Genes: WP_057715656.1 or WP_090455389.1

55. 3-hydroxyacyl-CoA dehydrogenase (3-oxooctadecanoyl-CoA), peroxisomal, EC 1.1.1.35
   3-Oxooctadecanoyl-CoA + H+ + NADH <-> (S)-3-Hydroxyoctadecanoyl-CoA + NAD+  (cytosol)
   Genes: WP_090456064.1

56. 3-hydroxyacyl-CoA dehydrogenase (3-oxooctadecanoyl-CoA), EC 1.1.1.35
   (S)-3-Hydroxyoctadecanoyl-CoA + NAD+ -> 3-Oxooctadecanoyl-CoA + H+ + NADH  (cytosol)
   Genes: WP_057714717.1 or WP_057715656.1

Genes: WP_090454098.1, WP_090455388.1, WP_090454002.1, WP_090454630.1, WP_090456334.1, WP_090456717.1, WP_090456770.1, WP_090456870.1, WP_057713755.1, WP_008047319.1, WP_008053948.1, WP_057712161.1, WP_057716163.1, WP_090452753.1, WP_090455097.1, WP_090455386.1, WP_090456776.1, WP_090457225.1, WP_090455130.1, WP_057714131.1, WP_057713032.1, WP_057712566.1, WP_057715656.1, WP_090455096.1, WP_057714717.1, WP_090452537.1, WP_090456064.1, WP_090454677.1, WP_090455389.1, WP_003175607.1, WP_090451921.1, WP_008050436.1